A KEGG organism pathway
Organism: Mannheimia haemolytica D174 (Prokaryotes > Bacteria > other Gammaproteobacteria > Mannheimia)
The steps and any description are KEGG's general ones. This genome's genes are matched to them by orthology.

Reaction sequence 1:
1. Pyruvate + Thiamin diphosphate => 2-(alpha-Hydroxyethyl)thiamine diphosphate. Pyruvate + Thiamin diphosphate <=> 2-(alpha-Hydroxyethyl)thiamine diphosphate + CO2 (R00014, EC 1.2.4.1). Catalysed by pyruvate dehydrogenase E1 component: aceE (J451_00140).
2. 2-(alpha-Hydroxyethyl)thiamine diphosphate + Enzyme N6-(lipoyl)lysine <=> [Dihydrolipoyllysine-residue acetyltransferase] S-acetyldihydrolipoyllysine + Thiamin diphosphate (R03270, EC 1.2.4.1). Catalysed by pyruvate dehydrogenase E1 component: aceE.
3. [Dihydrolipoyllysine-residue acetyltransferase] S-acetyldihydrolipoyllysine => Acetyl-CoA + Enzyme N6-(dihydrolipoyl)lysine. Acetyl-CoA + Enzyme N6-(dihydrolipoyl)lysine <=> CoA + [Dihydrolipoyllysine-residue acetyltransferase] S-acetyldihydrolipoyllysine (R02569, EC 2.3.1.12). Catalysed by pyruvate dehydrogenase E2 component (dihydrolipoyllysine-residue acetyltransferase): aceF (J451_00145).
- Alternative to steps 1-3: Pyruvate => Acetyl-CoA. Pyruvate + CoA + NAD+ <=> Acetyl-CoA + CO2 + NADH + H+ (R00209, EC 1.2.1.104). Catalysed by pyruvate dehydrogenase E1 component: aceE; dihydrolipoyl dehydrogenase: J451_00150; pyruvate dehydrogenase E2 component (dihydrolipoyllysine-residue acetyltransferase): aceF.
4. Enzyme N6-(dihydrolipoyl)lysine <=> Enzyme N6-(lipoyl)lysine. Enzyme N6-(dihydrolipoyl)lysine + NAD+ <=> Enzyme N6-(lipoyl)lysine + NADH + H+ (R07618, EC 1.8.1.4). Catalysed by dihydrolipoyl dehydrogenase: J451_00150.

Reaction sequence 2:
1. Octanoyl-[acp] => [Lipoyl-carrier protein E2]-N6-octanoyl-L-lysine. Octanoyl-[acp] + Lipoyl-carrier protein E2 <=> [Lipoyl-carrier protein E2]-N6-octanoyl-L-lysine + Acyl-carrier protein (R12427, EC 2.3.1.181). Catalysed by lipoyl(octanoyl) transferase: J451_07600.
2. [Lipoyl-carrier protein E2]-N6-octanoyl-L-lysine => Enzyme N6-(dihydrolipoyl)lysine. [Lipoyl-carrier protein E2]-N6-octanoyl-L-lysine + [Fe-S] cluster scaffold protein carrying a [4Fe-4S]2+ cluster + 2 S-Adenosyl-L-methionine + 2 Reduced [2Fe-2S] ferredoxin + 8 H+ <=> Enzyme N6-(dihydrolipoyl)lysine + [Fe-S] cluster scaffold protein + 2 Hydrogen sulfide + 4 Fe2+ + 2 L-Methionine + 2 5'-Deoxyadenosine + 2 Oxidized [2Fe-2S] ferredoxin (R12423, EC 2.8.1.8). Catalysed by lipoyl synthase: J451_07595.
3. From the substrate of step 1: Octanoyl-[acp] => [Glycine cleavage system H]-N6-octanoyl-L-lysine. Octanoyl-[acp] + Glycine cleavage system H <=> [Glycine cleavage system H]-N6-octanoyl-L-lysine + Acyl-carrier protein (R12428, EC 2.3.1.181). Catalysed by lipoyl(octanoyl) transferase: J451_07600.
4. [Glycine cleavage system H]-N6-octanoyl-L-lysine => Dihydrolipoylprotein. [Glycine cleavage system H]-N6-octanoyl-L-lysine + [Fe-S] cluster scaffold protein carrying a [4Fe-4S]2+ cluster + 2 S-Adenosyl-L-methionine + 2 Reduced [2Fe-2S] ferredoxin + 8 H+ <=> Dihydrolipoylprotein + [Fe-S] cluster scaffold protein + 2 Hydrogen sulfide + 4 Fe2+ + 2 L-Methionine + 2 5'-Deoxyadenosine + 2 Oxidized [2Fe-2S] ferredoxin (R12424, EC 2.8.1.8). Catalysed by lipoyl synthase: J451_07595.

Further reactions:
- Dihydrolipoylprotein <=> Lipoylprotein. Dihydrolipoylprotein + NAD+ <=> Lipoylprotein + NADH + H+ (R03815, EC 1.8.1.4). Catalysed by dihydrolipoyl dehydrogenase: J451_00150.
- 2-Oxoglutarate + Thiamin diphosphate => 3-Carboxy-1-hydroxypropyl-ThPP. 2-Oxoglutarate + Thiamin diphosphate <=> 3-Carboxy-1-hydroxypropyl-ThPP + CO2 (R00621, EC 1.2.4.2). Catalysed by 2-oxoglutarate dehydrogenase E1 component: J451_01040.
- 3-Carboxy-1-hydroxypropyl-ThPP + Enzyme N6-(lipoyl)lysine <=> [Dihydrolipoyllysine-residue succinyltransferase] S-succinyldihydrolipoyllysine + Thiamin diphosphate (R03316, EC 1.2.4.2). Catalysed by 2-oxoglutarate dehydrogenase E1 component: J451_01040.
- [Dihydrolipoyllysine-residue succinyltransferase] S-glutaryldihydrolipoyllysine => Enzyme N6-(dihydrolipoyl)lysine + Glutaryl-CoA. Glutaryl-CoA + Enzyme N6-(dihydrolipoyl)lysine <=> CoA + [Dihydrolipoyllysine-residue succinyltransferase] S-glutaryldihydrolipoyllysine (R02571, EC 2.3.1.61). Catalysed by 2-oxoglutarate dehydrogenase E2 component (dihydrolipoamide succinyltransferase): J451_01035.
- [Dihydrolipoyllysine-residue succinyltransferase] S-succinyldihydrolipoyllysine => Succinyl-CoA + Enzyme N6-(dihydrolipoyl)lysine. Succinyl-CoA + Enzyme N6-(dihydrolipoyl)lysine <=> CoA + [Dihydrolipoyllysine-residue succinyltransferase] S-succinyldihydrolipoyllysine (R02570, EC 2.3.1.61). Catalysed by 2-oxoglutarate dehydrogenase E2 component (dihydrolipoamide succinyltransferase): J451_01035.

Name of this pathway: Lipoic acid metabolism - Mannheimia haemolytica D174
KEGG pathway mhao00785
Class: Metabolism > Metabolism of cofactors and vitamins

Modules complete in this genome:
- Pyruvate oxidation, pyruvate => acetyl-CoA (M00307)
- Lipoic acid biosynthesis, plants and bacteria, octanoyl-ACP => dihydrolipoyl-E2/H (M00881)
